S-adenosyl-L-methionine salvage I in an organism or community that the file does not name
Subsystem of CA (cumbof/muODE), a genome-scale metabolic model of an organism or community that the file does not name. It holds 4 reactions and 2 genes.

- H2O + ATP + L-Methionine => PPi + Phosphate + H+ + S-Adenosyl-L-methionine in the cytosol. ATP:L-methionine S-adenosyltransferase (EC 2.5.1.6), encoded by AAVN02000001_1_18.
- H2O + S-Ribosylhomocysteine <=> D-Ribose + Homocysteine in the cytosol. S-(5-deoxy-D-ribos-5-yl)-L-homocysteine homocysteine-lyase (EC 4.4.1.21), encoded by AAVN02000016_1_12.
- S-Ribosylhomocysteine <=> Homocysteine + 4-5-dihydroxy-2-3-pentanedione in the cytosol. S-ribosylhomocysteine lyase (EC 4.4.1.21), encoded by AAVN02000016_1_12.
- H2O + ATP + Selenomethionine => PPi + Phosphate + H+ + Se-Adenosylselenomethionine in the cytosol. ATP:L-selenomethione S-adenosyltransferase (EC 2.5.1.6), encoded by AAVN02000001_1_18.

Genes: AAVN02000001_1_18, AAVN02000016_1_12